Cardiolipin Biosynthesis CL(18:1(9Z)/22:5(7Z,10Z,13Z,16Z,19Z)/18:2(9Z,12Z)/18:2(9Z,12Z)) (SMP0094675, PW095696)

Organism: Rattus norvegicus
Category: Metabolic

Description
Cardiolipin (CL) is an important component of the inner mitochondrial membrane where it constitutes about 20% of the total lipid composition. It is essential for the optimal function of numerous enzymes that are involved in mitochondrial energy metabolism (Wikipedia). Cardiolipin biosynthesis occurs mainly in the mitochondria, but there also exists an alternative synthesis route for CDP-diacylglycerol that takes place in the endoplasmic reticulum. This second route may supplement this pathway. All membrane-localized enzymes are coloured dark green in the image. First, dihydroxyacetone phosphate (or glycerone phosphate) from glycolysis is used by the cytosolic enzyme glycerol-3-phosphate dehydrogenase [NAD(+)] to synthesize sn-glycerol 3-phosphate. Second, the mitochondrial outer membrane enzyme glycerol-3-phosphate acyltransferase esterifies an acyl-group to the sn-1 position of sn-glycerol 3-phosphate to form 1-acyl-sn-glycerol 3-phosphate (lysophosphatidic acid or LPA). Third, the enzyme 1-acyl-sn-glycerol-3-phosphate acyltransferase converts LPA into phosphatidic acid (PA or 1,2-diacyl-sn-glycerol 3-phosphate) by esterifying an acyl-group to the sn-2 position of the glycerol backbone. PA is then transferred to the inner mitochondrial membrane to continue cardiolipin synthesis. Fourth, magnesium-dependent phosphatidate cytidylyltransferase catalyzes the conversion of PA into CDP-diacylglycerol. Fifth, CDP-diacylglycerol--glycerol-3-phosphate 3-phosphatidyltransferase synthesizes phosphatidylglycerophosphate (PGP). Sixth, phosphatidylglycerophosphatase and protein-tyrosine phosphatase dephosphorylates PGP to form phosphatidylglycerol (PG). Last, cardiolipin synthase catalyzes the synthesis of cardiolipin by transferring a phosphatidyl group from a second CDP-diacylglycerol to PG. It requires a divalent metal cation cofactor.

Proteins
Phosphatidate cytidylyltransferase (Cds2, G3V8W2); Phosphatidylglycerophosphatase and protein-tyrosine phosphatase 1 (Ptpmt1, G3V7B6); CDP-diacylglycerol--glycerol-3-phosphate 3-phosphatidyltransferase (Pgs1, D4A5W8); Cardiolipin synthase (CMP-forming) (Crls1, Q5U2V5); Glycerol-3-phosphate dehydrogenase [NAD(+)] (Gpd1l, D3ZAP9); Glycerol-3-phosphate acyltransferase 2, mitochondrial (Gpat2, D3ZI76); 1-acylglycerol-3-phosphate O-acyltransferase 1

Metabolites
CDP-DG(18:1(9Z)/22:5(7Z,10Z,13Z,16Z,19Z)); CDP-DG(18:2(9Z,12Z)/18:2(9Z,12Z)); CL(18:1(9Z)/22:5(7Z,10Z,13Z,16Z,19Z)/18:2(9Z,12Z)/18:2(9Z,12Z)); Clupanodonoyl-CoA; Coenzyme A; Cytidine monophosphate; Cytidine triphosphate; Dihydroxyacetone phosphate; Glycerol 3-phosphate; Hydrogen Ion; LPA(18:1(9Z)/0:0); NAD; NADH; Oleoyl-CoA; PA(18:1(9Z)/22:5(7Z,10Z,13Z,16Z,19Z)); PG(18:1(9Z)/22:5(7Z,10Z,13Z,16Z,19Z)); PGP(18:1(9Z)/22:5(7Z,10Z,13Z,16Z,19Z)); Phosphate; Pyrophosphate; Water

Steps
1. NADH + Dihydroxyacetone phosphate + Hydrogen Ion => NAD + Glycerol 3-phosphate; catalysed by Glycerol-3-phosphate dehydrogenase [NAD(+)], cytoplasmic (Gpd1l)
2. Oleoyl-CoA + Glycerol 3-phosphate => Coenzyme A + LPA(18:1(9Z)/0:0); catalysed by Glycerol-3-phosphate acyltransferase 2, mitochondrial (Gpat2)
3. Clupanodonoyl-CoA + LPA(18:1(9Z)/0:0) => Coenzyme A + PA(18:1(9Z)/22:5(7Z,10Z,13Z,16Z,19Z)); catalysed by 1-acylglycerol-3-phosphate O-acyltransferase 1
4. Transport: PA(18:1(9Z)/22:5(7Z,10Z,13Z,16Z,19Z)) [Mitochondrial Outer Membrane] => PA(18:1(9Z)/22:5(7Z,10Z,13Z,16Z,19Z)) [Mitochondrial Inner Membrane]
5. Cytidine triphosphate + PA(18:1(9Z)/22:5(7Z,10Z,13Z,16Z,19Z)) => CDP-DG(18:1(9Z)/22:5(7Z,10Z,13Z,16Z,19Z)) + Pyrophosphate; catalysed by Phosphatidate cytidylyltransferase (Cds2); EC 2.7.7.41
6. CDP-DG(18:1(9Z)/22:5(7Z,10Z,13Z,16Z,19Z)) + Glycerol 3-phosphate => Cytidine monophosphate + PGP(18:1(9Z)/22:5(7Z,10Z,13Z,16Z,19Z)); catalysed by CDP-diacylglycerol--glycerol-3-phosphate 3-phosphatidyltransferase (Pgs1); EC 2.7.8.5
7. Water + PGP(18:1(9Z)/22:5(7Z,10Z,13Z,16Z,19Z)) => PG(18:1(9Z)/22:5(7Z,10Z,13Z,16Z,19Z)) + Phosphate; catalysed by Phosphatidylglycerophosphatase and protein-tyrosine phosphatase 1 (Ptpmt1)
8. CDP-DG(18:2(9Z,12Z)/18:2(9Z,12Z)) + PG(18:1(9Z)/22:5(7Z,10Z,13Z,16Z,19Z)) => Cytidine monophosphate + CL(18:1(9Z)/22:5(7Z,10Z,13Z,16Z,19Z)/18:2(9Z,12Z)/18:2(9Z,12Z)); catalysed by Cardiolipin synthase (CMP-forming) (Crls1)

Linked pathways
Glycolysis via Dihydroxyacetone phosphate